Butirosin and neomycin biosynthesis in Felis catus
Subsystem of Path2Models BMID000000142153, a genome-scale metabolic model of Felis catus. It holds 1 reaction and 5 genes.
The model assigns no subsystems; reactions are grouped by the KEGG pathway of their KEGG reaction, so a group may be only a fragment of its pathway. Arrows are two-way because the pipeline did not curate directions.

1. ATP:D-glucose 6-phosphotransferase (MNXR2720_i), EC 2.7.1.1, 2.7.1.2
   H(+) + beta-D-glucose 6-phosphate(2-) + ADP <-> ATP + D-glucopyranose  (intracellular)
   Genes: HK3 or HK2 or HKDC1 or HK1 or GCK

Genes: HK3, HK2, HKDC1, HK1, GCK